AGORA2 Helicobacter pylori GAM210Bi: Biotin metabolism
Organism: Helicobacter pylori GAM210Bi
8 reactions and 7 genes.
Reactions are grouped by the subsystem they have in other AGORA2 strains.

1. 8-amino-7-oxononanoate synthase (AOXSr), EC 2.3.1.47
   L-alanine + H+ + Pimeloyl-CoA <=> 8-Amino-7-oxononanoate + CO2 + CoA  (cytoplasm)

2. adenosylmethionine-8-amino-7-oxononanoate transaminase (AMAOTr), EC 2.6.1.62
   8-Amino-7-oxononanoate + S-Adenosyl-L-methionine <=> S-Adenosyl-4-methylthio-2-oxobutanoate + 7,8-Diaminononanoate  (cytoplasm)
   Genes: 1159032.3.526.peg

3. dethiobiotin synthase (DBTS), EC 6.3.3.3
   ATP + CO2 + 7,8-Diaminononanoate => ADP + Dethiobiotin + 3 H+ + phosphate  (cytoplasm)
   Genes: 1159032.3.1411.peg

4. Biotin synthase (BTS4), EC 2.8.1.6
   S-Adenosyl-L-methionine + Dethiobiotin + Sulfur => Biotin + 5-Deoxyadenosine + H+ + L-methionine  (cytoplasm)
   Genes: 1159032.3.286.peg

5. Biotin sulfoxide reductase (BSORx), EC 1.-.-.-
   d-biotin d-sulfoxide + H+ + NADH => Biotin + H2O + NAD+  (cytoplasm)
   Genes: HMPREF1404_RS03655

6. Biotin sulfoxide reductase (BSORy), EC 1.-.-.-
   d-biotin d-sulfoxide + H+ + NADPH => Biotin + H2O + NADP+  (cytoplasm)
   Genes: HMPREF1404_RS03655

7. biotin-carboxyl-carrier-protein:carbon-dioxide ligase (ADP-forming) (BTNCLi)
   Holocarboxylase (biotin covalent bound to Lys residue of apoC) + ATP + Bicarbonate => ADP + Carboxybiotin-carboxyl-carrier protein + H+ + phosphate  (cytoplasm)
   Genes: unknown gene and HMPREF1404_RS05935 and unknown gene and HMPREF1404_RS05930

8. Malonyl-CoA methyltransferase BioC (MALCOAMT), EC 2.1.1.197
   S-Adenosyl-L-methionine + Malonyl-CoA => S-Adenosyl-L-homocysteine + Malonyl-CoA methyl ester  (cytoplasm)
   Genes: 1159032.3.1053_2.peg